One subsystem of AGORA2 Escherichia coli p0305293 7, a genome-scale metabolic model of Escherichia coli p0305293 7, version 2.01: 15 reactions and 11 genes.

1. 4-hydroxy-tetrahydrodipicolinate synthase
   L-Aspartate 4-semialdehyde + Pyruvate <=> 4-hydroxy-tetrahydrodipicolinate + H2O + H+  (cytosol)
   Genes: 1116095.3.2975.peg

2. 4-hydroxy-tetrahydrodipicolinate reductase
   4-hydroxy-tetrahydrodipicolinate + H+ + NADH <=> H2O + NAD+ + 2,3,4,5-Tetrahydrodipicolinate  (cytosol)
   Genes: 1116095.3.339.peg

3. tetrahydrodipicolinate succinylase, EC 2.3.1.117
   H2O + Succinyl-CoA + 2,3,4,5-Tetrahydrodipicolinate => CoA + N-Succinyl-2-L-amino-6-oxoheptanedioate  (cytosol)
   Genes: 1116095.3.481.peg

4. succinyldiaminopimelate transaminase, EC 2.6.1.17
   2-Oxoglutarate + N-Succinyl-LL-2,6-diaminoheptanedioate <=> L-glutamate + N-Succinyl-2-L-amino-6-oxoheptanedioate  (cytosol)
   Genes: 1116095.3.3964_8.peg

5. 5-aminopentanoate:2-oxoglutarate aminotransferase, EC 2.6.1.48
   5-Aminopentanoate + 2-Oxoglutarate <=> L-glutamate + 5-Oxopentanoate  (cytosol)

6. glutarate-semialdehyde:NAD+ oxidoreductase, EC 1.2.1.20
   H2O + NAD+ + 5-Oxopentanoate <=> Glutarate + 2 H+ + NADH  (cytosol)

7. glutaryl-CoA synthetase, EC 6.2.1.6
   ATP + CoA + Glutarate => ADP + glutaryl-CoA(5-) + phosphate  (cytosol)

8. N-acetyl-L,L-diaminopimelate deacetylase, EC 3.5.1.47
   H2O + N6-Acetyl-LL-2,6-diaminoheptanedioate <=> LL-2,6-Diaminoheptanedioate + Acetate  (cytosol)
   Genes: 1116095.3.4449_17.peg

9. diaminopimelate epimerase, EC 5.1.1.7
   LL-2,6-Diaminoheptanedioate <=> meso-2,6-Diaminoheptanedioate  (cytosol)
   Genes: ECP03052937_RS22600

10. diaminopimelate decarboxylase, EC 4.1.1.20
   meso-2,6-Diaminoheptanedioate + H+ => CO2 + L-lysine  (cytosol)
   Genes: 1116095.3.2680_21.peg

11. Lysine 2,3-aminomutase (EC 5.4.3.2)
   L-lysine <=> (3S)-3,6-Diaminohexanoate  (cytosol)
   Genes: ECP03052937_RS24450

12. lysine decarboxylase, EC 4.1.1.18
   H+ + L-lysine => 1,5-Diaminopentane + CO2  (cytosol)
   Genes: ECP03052937_RS24365 or ECP03052937_RS02610

13. Cadaverine aminotranferase
   1,5-Diaminopentane + 2-Oxoglutarate => L-glutamate + H2O + H+ + Piperideine  (cytosol)

14. Piperideine dehydrogenase, EC 1.5.1
   2 H2O + NAD+ + Piperideine => 5-Aminopentanoate + H+ + NADH  (cytosol)

15. succinyl-diaminopimelate desuccinylase, EC 3.5.1.18
   H2O + N-Succinyl-LL-2,6-diaminoheptanedioate => LL-2,6-Diaminoheptanedioate + Succinate  (cytosol)
   Genes: 1116095.3.2966.peg

Subsystem: Lysine metabolism